AGORA2 Bacillus cereus HuB2 9, a genome-scale metabolic model of Bacillus cereus HuB2 9: subsystems with one or two reactions

D-Arginine and D-ornithine metabolism
1. D-Arginine:2-oxoglutarate aminotransferase (2OGAT)
   2-Oxocarboxylate + D-arginine ⇌ 5-Guanidino-2-oxopentanoate + D-Amino acid + H+  (cytosol)
   Genes: WP_000648378.1 or WP_002040014.1
2. D-Ornithine:2-oxoglutarate aminotransferase (OGAT)
   2-Oxocarboxylate + D-ornithinium(1+) ⇌ 5-amino-2-oxopentanoic acid + D-Amino acid + H+  (cytosol)
   Genes: WP_000648378.1 or WP_002040014.1

Toluene degradation
1. (3S)-3-Hydroxyacyl-CoA:NAD+ oxidoreductase (3HACOAOR)
   (Hydroxymethylphenyl)succinyl-CoA + NAD+ ⇌ Benzoylsuccinyl-CoA + H+ + NADH  (cytosol)
   Genes: WP_000486372.1 or IGI_RS02650
2. 4-Carboxymethyl-4-methylbut-2-en-1,4-olide methylmutase (CMMBMM)
   4-Methylmuconolactone ⇌ 3-Methylmuconolactone  (cytosol)
   Genes: WP_000839361.1

Carbon fixation pathways in prokaryotes
1. 3-Hydroxypropionyl-CoA hydro-lyase (3HPCOAHL)
   3-hydroxypropanoyl-CoA(4-) ⇌ H2O + acryloyl-CoA(4-)  (cytosol)
   Genes: WP_000911298.1 or WP_000914174.1 or WP_000776365.1 or WP_000454188.1 or WP_000025016.1 or IGI_RS05060
2. 3-Hydroxypropionyl-CoA Synthatase (3HPCOAS)
   3-hydroxypropanoyl-CoA(4-) + ADP + phosphate ⇌ 3-hydroxypropionate + ATP + CoA  (cytosol)
   Genes: WP_000138562.1 or IGI_RS15715

Caprolactam degradation
1. N-(6-Aminohexanoyl)-6-aminohexanoate amidohydrolase (6AMHNTAH)
   N-(6-Aminohexanoyl)-6-aminohexanoate + H2O ⇌ 2 6-Aminohexanoate  (cytosol)
   Genes: WP_000823353.1

Glycine, serine and threonine metabolism
1. 2-Aminobut-2-enoate aminohydrolase (spontaneous) (ABAH)
   2-Aminobut-2-enoate + H2O ⇌ 2-Oxobutanoate + Ammonium  (cytosol)
   Genes: WP_001046631.1

Tropane, piperidine and pyridine alkaloid biosynthesis
1. acetyl-CoA:pseudotropine O-acetyltransferase (ACCOAOAT)
   Acetyl-CoA + Pseudotropine ⇌ Acetylpseudotropine + CoA  (cytosol)
   Genes: WP_000763063.1 or IGI_RS06820
2. acyl-CoA:pseudotropine O-acyltransferase (ACOAOAT)
   Acyl coenzyme A + Pseudotropine ⇌ CoA + H+ + O-Acylpseudotropine  (cytosol)
   Genes: IGI_RS06820 or WP_000763063.1

Phosphonate and phosphinate metabolism
1. 2 aminoethylphosphonate pyruvate transaminase (AEPPT), EC 2.6.1.37
   (2-Aminoethyl)phosphonate + Pyruvate → L-alanine + Phosphonoacetaldehyde  (cytosol)
   Genes: IGI_RS20650

Indole alkaloid biosynthesis
1. 17-O-acetylnorajmaline:NADP+ oxidoreductase (ANOR)
   17-O-Acetylnorajmaline + NADP+ ⇌ 1,2-Dihydrovomilenine + 2 H+ + NADPH  (cytosol)
   Genes: WP_000283324.1 or WP_000287169.1

Atrazine degradation
1. biuret amidohydrolase (BUAMDH)
   Biuret + H2O ⇌ Allophanate + Ammonium  (cytosol)
   Genes: IGI_RS07790 or IGI_RS08340 or WP_000957052.1 or WP_000279472.1
2. Biuret amidohydrolase (BURTADH)
   Biuret + H2O + H+ ⇌ CO2 + Ammonium + Urea  (cytosol)
   Genes: IGI_RS08340 or IGI_RS07790 or WP_000957052.1 or WP_000279472.1

C5-branched dibasic acid metabolism
1. (3S)-citryl-CoA oxaloacetate-lyase (acetyl-CoA-forming) (CCOAOAAL)
   (3S)-Citryl-CoA ⇌ Acetyl-CoA + H+ + Oxaloacetate  (cytosol)
   Genes: IGI_RS00040

Oxidative phosphorylation
1. Cytochrome Cbb3 oxidase (Ubiquinol) (CCOuq), EC 1.10.3.10
   4 H+ [cytosol] + 0.5 O2 [cytosol] + Ubiquinol-8 [cytosol] → H2O [cytosol] + 4 H+ [extracellular space] + Ubiquinone-8 [cytosol]
   Genes: 1053209.3.1586_5.peg or 1053209.3.1587_6.peg or 1053209.3.1588_7.peg or 1053209.3.1589_8.peg
2. Inorganic Diphosphatase (PPA), EC 3.6.1.1
   H2O + Diphosphate → H+ + 2 phosphate  (cytosol)
   Genes: WP_000416867.1 or IGI_RS13395

Nicotine degradation
1. 2,3-Dimethylmalate pyruvate-lyase (DMMPL)
   2,3-Dimethylmalate ⇌ Propionate + Pyruvate  (cytosol)
   Genes: WP_000963883.1

Methane metabolism
1. alpha,beta-Dihydroxyethyl-TPP:formaldehyde glycolaldehydetransferase (FALDGAT)
   alpha,beta-Dihydroxyethyl-ThDP + formaldehyde ⇌ glycerone + H+ + Thiamine diphosphate  (cytosol)
   Genes: WP_000366442.1
2. D-Xylulose-5-phosphate:formaldehyde glycolaldehydetransferase (X5PGAT)
   formaldehyde + D-xylulose 5-phosphate(2-) ⇌ glycerone + Glyceraldehyde 3-phosphate  (cytosol)
   Genes: WP_000366442.1

tRNA Charging
1. glutamyl-tRNA reductase (GLUTRR), EC 1.2.1.70
   L-Glutamyl-tRNA(Glu) + H+ + NADPH → L-Glutamate 1-semialdehyde + NADP+ + tRNA (Glu)  (cytosol)
   Genes: WP_000547854.1 or IGI_RS05270
2. Glutamyl-tRNA synthetase (GLUTRS), EC 6.1.1.17
   ATP + L-glutamate + tRNA (Glu) → AMP + L-Glutamyl-tRNA(Glu) + Diphosphate  (cytosol)
   Genes: IGI_RS26425

Glycosphingolipid metabolism
1. Beta-Galactosidase (HMR_0819), EC 3.2.1.23
   gibberellin A1(1-) + H2O → GA2 + D-Galactose  (cytosol)
   Genes: IGI_RS25440 or IGI_RS25470 or IGI_RS16810

Arachidonic acid metabolism
1. Glutathione Peroxidase (HMR_0960), EC 1.11.1.9
   5(S)-HPETE(1-) + 2 Reduced glutathione → 5(S)-HETE + Oxidized glutathione + H2O  (cytosol)
   Genes: WP_000127913.1

Biosynthesis of siderophore group nonribosomal peptides
1. isochorismatase (ICHORT), EC 3.3.2.1
   H2O + Isochorismate → 2,3-Dihydro-2,3-dihydroxybenzoate + Pyruvate  (cytosol)
   Genes: WP_000609833.1 or IGI_RS06355 or WP_001007270.1 or IGI_RS12720 or WP_000806314.1 or WP_001001101.1 or IGI_RS19330 or WP_000844920.1 or IGI_RS12715 or IGI_RS02285 or WP_000798728.1 or WP_000816780.1 or WP_000709520.1 or IGI_RS25265
2. Isochorismate pyruvate-lyase (salicylate-forming) (SALCS2), EC 4.1.99.-
   Isochorismate → Pyruvate + Salicylic acid, o-Hydroxybenzoic acid  (cytosol)
   Genes: IGI_RS06620 or WP_000802125.1

Taurine and hypotaurine metabolism
1. 3-Sulfoalanine Carboxy-Lyase (LCYSTCBOXL), EC 4.1.1.15, 4.1.1.29
   L-cysteate(1-) + H+ → CO2 + Taurine  (cytosol)
   Genes: IGI_RS07865 or WP_001072284.1 or WP_000084886.1
2. L-arginine:taurine amidinotransferase (TAUAT)
   L-arginine + Taurine ⇌ Ornithine + Taurocyamine  (cytosol)
   Genes: IGI_RS10850 or IGI_RS23660

Histone phosphorylation
1. [Protein]-L-serine epimerase (LSERE)
   Protein serine ⇌ [Protein]-D-serine  (cytosol)
   Genes: IGI_RS05185 or WP_000773999.1 or IGI_RS22765 or WP_000109657.1
2. ATP:protein-L-histidine N(pi)-phosphotransferase (PHPT)
   ATP + Protein histidine → ADP + H+ + Protein N-pros-phosphohistidine  (cytosol)
   Genes: IGI_RS04495 or WP_000034585.1

Limonene and pinene degradation
1. cis-2-Methyl-5-isopropylhexa-2,5-dienal dehydrogenase (MIPHDDH)
   cis-2-Methyl-5-isopropylhexa-2,5-dienal + H2O + NAD+ ⇌ cis-2-Methyl-5-isopropylhexa-2,5-dienoic acid + 2 H+ + NADH  (cytosol)
   Genes: WP_000414844.1 or WP_000039420.1 or IGI_RS15320 or IGI_RS08675
2. trans-2-Methyl-5-isopropylhexa-2,5-dienal dehydrogenase (TMIPHDH)
   H2O + NAD+ + trans-2-Methyl-5-isopropylhexa-2,5-dienal ⇌ 2 H+ + NADH + trans-2-Methyl-5-isopropylhexa-2,5-dienoic acid  (cytosol)
   Genes: IGI_RS15320 or WP_000414844.1 or WP_000039420.1 or IGI_RS08675

Primary amine metabolism
1. N-Methyl-2-oxoglutaramate methylamidohydrolase (MOGMAH)
   H2O + N-Methyl-2-oxoglutaramate ⇌ 2-Oxoglutarate + methylammonium  (cytosol)
   Genes: WP_000759437.1 or WP_000405409.1 or WP_000379181.1

Naphthalene degradation
1. Spore photoproduct lyase (EC 4.1.99.-) (NP2MSUCCS)
   2-Methylnaphthalene + Fumarate → Naphthyl-2-methyl-succinic acid  (cytosol)
   Genes: WP_000802125.1 or IGI_RS06620
2. Acetyl-CoA:acetoacetyl-CoA transferase, alpha subunit (EC 2.8.3.8) (SNCOAT), EC 2.8.3.-
   Naphthyl-2-methyl-succinic acid + Succinyl-CoA ⇌ Naphthyl-2-methyl-succinyl-CoA + Succinate  (cytosol)
   Genes: IGI_RS15930 and IGI_RS15925

Cyanoamino acid metabolism
1. (Z)-phenylacetaldehyde-oxime hydro-lyase (PACALDOHL)
   (Z)-Phenylacetaldehyde oxime ⇌ Benzyl cyanide + H2O  (cytosol)
   Genes: IGI_RS17240 or WP_000390621.1 or IGI_RS25665 or WP_002093776.1

Aminophosphonate metabolism
1. phosphonoacetaldehyde hydrolase (PACTH), EC 3.11.1.1
   H2O + Phosphonoacetaldehyde → Acetaldehyde + phosphate  (cytosol)
   Genes: IGI_RS20655 or WP_000687390.1

Bile acid synthesis
1. Palmitoyl Coenzyme A Hydrolase (RE1834C)
   choloyl-CoA(4-) + H2O → Cholate + CoA + H+  (cytosol)
   Genes: IGI_RS15715 or WP_000138562.1
2. Alcohol Dehydrogenase Bile Acid Biosynthesis (r0739)
   NAD+ + 5beta-cholestane-3alpha,7alpha,26-triol ⇌ H+ + NADH + 3alpha,7alpha-dihydroxy-5beta-cholestan-26-al  (cytosol)
   Genes: IGI_RS14180 or WP_001215030.1 or IGI_RS16075 or WP_001158487.1 or WP_000643940.1 or IGI_RS05805 or WP_000645240.1

Lipoate metabolism
1. RE1944 (RE1944C), EC 2.3.1.65
   ATP + Lipoate ⇌ lipoyl-AMP(1-) + Diphosphate  (cytosol)
   Genes: IGI_RS21755

Carbon fixation in photosynthetic organisms
1. Sedoheptulose 1,7-bisphosphate 1-phosphohydrolase (S17BPH)
   H2O + Sedoheptulose 1,7-bisphosphate → phosphate + Sedoheptulose 7-phosphate  (cytosol)
   Genes: WP_000861853.1

Others
1. triphosphoribosyl-dephospho-CoA synthase (TPRDPCOAS)
   ATP + Dephospho-CoA + H+ ⇌ Adenine + 2-(5-triphosphoribosyl)-3-dephospho-CoA  (cytosol)
   Genes: WP_000517536.1 or IGI_RS01265 or IGI_RS08220
2. Peptide-methionine thioredoxin-disulfide S-oxidoreductase (TRDOXOX)
   H2O + Peptide-L-methionine + Oxidized thioredoxin ⇌ Peptide-L-methionine (R)-S-oxide + Reduced thioredoxin  (cytosol)
   Genes: IGI_RS00670